AGORA2 Salmonella enterica subsp enterica serovar Agona str 40 E 08: Nucleotide salvage pathway
Organism: Salmonella enterica subsp enterica serovar Agona str 40 E 08
4 reactions and 6 genes.

- Adenine + 5-Phospho-alpha-D-ribose 1-diphosphate => AMP + Diphosphate in the cytosol. Adenine Phosphoribosyltransferase (EC 2.4.2.7, 2.4.2.8), encoded by SA40A_RS11055 or WP_000127350.1.
- Guanine + 5-Phospho-alpha-D-ribose 1-diphosphate => GMP + Diphosphate in the cytosol. Guanine Phosphoribosyltransferase (EC 2.4.2.22, 2.4.2.7, 2.4.2.8), encoded by SA40A_RS26555 or SA40A_RS26405.
- Hypoxanthine + 5-Phospho-alpha-D-ribose 1-diphosphate => IMP + Diphosphate in the cytosol. Hypoxanthine Phosphoribosyltransferase (Hypoxanthine) (EC 2.4.2.8), encoded by SA40A_RS26555.
- 5-Phospho-alpha-D-ribose 1-diphosphate + uracil => Diphosphate + UMP in the cytosol. uracil phosphoribosyltransferase (EC 2.4.2.9), encoded by (SA40A_RS20260 or WP_000706208.1) and unknown gene.